Histidine metabolism in Aeromonas hydrophila 259
Subsystem of AGORA2 Aeromonas hydrophila 259, a genome-scale metabolic model of Aeromonas hydrophila 259, version 2.01. It holds 18 reactions and 27 genes.

1. ATP phosphoribosyltransferase (ATPPRT), EC 2.4.2.17
   ATP + 5-Phospho-alpha-D-ribose 1-diphosphate -> Diphosphate + 1-(5-Phosphoribosyl)-ATP  (cytosol)
   Genes: 1268079.3.891_1.peg
   MetaNetX MNXR68424

2. phosphoribosyl-ATP pyrophosphatase (PRATPP), EC 3.6.1.31
   Water + 1-(5-Phosphoribosyl)-ATP -> proton + Diphosphate + 1-(5-Phosphoribosyl)-AMP  (cytosol)
   Genes: 1268079.3.881_5_4.peg
   MetaNetX MNXR4426

3. phosphoribosyl-AMP cyclohydrolase (PRAMPC), EC 3.5.4.19
   Water + 1-(5-Phosphoribosyl)-AMP -> 1-(5-Phosphoribosyl)-5-[(5-phosphoribosylamino)methylideneamino]imidazole-4-carboxamide  (cytosol)
   Genes: 1268079.3.881_5_4.peg
   MetaNetX MNXR4424

4. 1-(5-phosphoribosyl)-5-[(5-phosphoribosylamino)methylideneamino)imidazole-4-carboxamide isomerase (PRMICI), EC 5.3.1.16
   1-(5-Phosphoribosyl)-5-[(5-phosphoribosylamino)methylideneamino]imidazole-4-carboxamide <-> 5-[(5-phospho-1-deoxyribulos-1-ylamino)methylideneamino]-1-(5-phosphoribosyl)imidazole-4-carboxamide  (cytosol)
   Genes: 1268079.3.886_6.peg
   MetaNetX MNXR4439

5. Imidazole-glycerol-3-phosphate synthase (IG3PS), EC 2.4.2.-
   L-glutamine + 5-[(5-phospho-1-deoxyribulos-1-ylamino)methylideneamino]-1-(5-phosphoribosyl)imidazole-4-carboxamide -> 5-Amino-1-(5-Phospho-D-ribosyl)imidazole-4-carboxamide + D-erythro-1-(Imidazol-4-yl)glycerol 3-phosphate + L-glutamate + proton  (cytosol)
   Genes: 1268079.3.887_7.peg
   MetaNetX MNXR31741

6. imidazoleglycerol-phosphate dehydratase (IGPDH), EC 4.2.1.19
   D-erythro-1-(Imidazol-4-yl)glycerol 3-phosphate -> Water + 3-(Imidazol-4-yl)-2-oxopropyl phosphate  (cytosol)
   Genes: 1268079.3.888_11_8.peg
   MetaNetX MNXR3090

7. Histidinol-phosphate aminotransferase (EC 2.6.1.9) (HSTPTr)
   2-Oxoglutarate + L-Histidinol phosphate <-> L-glutamate + 3-(Imidazol-4-yl)-2-oxopropyl phosphate  (cytosol)
   Genes: 1268079.3.889_9.peg
   MetaNetX MNXR31722

8. histidinol-phosphatase (HISTP), EC 3.1.3.15
   Water + L-Histidinol phosphate -> L-Histidinol + hydrogenphosphate  (cytosol)
   Genes: 1268079.3.888_11_8.peg
   MetaNetX MNXR2969

9. histidinol dehydrogenase (HISTD), EC 1.1.1.23
   Water + L-Histidinol + 2 Nicotinamide adenine dinucleotide -> 3 proton + L-histidine + 2 Nicotinamide adenine dinucleotide - reduced  (cytosol)
   Genes: 1268079.3.890_15.peg
   MetaNetX MNXR2968

10. Histidase (HISD), EC 4.3.1.3
   L-histidine -> Ammonium + Urocanate  (cytosol)
   Genes: WP_017785711.1 or F882_RS0117765 or WP_017784143.1
   MetaNetX MNXR83116

11. Urocanase (URCN), EC 4.2.1.49
   Water + Urocanate -> 4-Imidazolone-5-propanoate  (cytosol)
   Genes: WP_017785712.1 or F882_RS0117770
   KEGG R02914; MetaNetX MNXR105150

12. Imidazolonepropionase (IZPN), EC 3.5.2.7
   4-Imidazolone-5-propanoate + Water -> N-Formimidoyl-L-glutamate + proton  (cytosol)
   Genes: WP_005308059.1 or F882_RS0117780
   Rhea 23663; KEGG R02288; MetaNetX MNXR100896

13. formimidoylglutamase (FGLU), EC 3.5.3.8
   N-Formimidoyl-L-glutamate + Water + proton -> Formamide + L-glutamate  (cytosol)
   Genes: F882_RS0117775 or F882_RS0117415
   MetaNetX MNXR33152

14. Histidine Decarboxylase (HISDC), EC 4.1.1.22, 4.1.1.28
   proton + L-histidine -> Carbon dioxide + Histamine  (cytosol)
   Genes: (WP_050559298.1 or F882_RS0104240) or (WP_017780408.1 or F882_RS0107695)
   Rhea 20843; KEGG R01167; MetaNetX MNXR100581

15. L-histidinol:NAD+ oxidoreductase (HISTDOX)
   L-Histidinol + Nicotinamide adenine dinucleotide <-> proton + L-Histidinal + Nicotinamide adenine dinucleotide - reduced  (cytosol)
   Genes: (WP_017784291.1 or F882_RS0104555) or (F882_RS0104555 or WP_017784291.1)
   MetaNetX MNXR58251

16. L-histidinal:NAD+ oxidoreductase (HISTLOX)
   Water + L-Histidinal + Nicotinamide adenine dinucleotide -> 2 proton + L-histidine + Nicotinamide adenine dinucleotide - reduced  (cytosol)
   Genes: (F882_RS0104555 or WP_017784291.1) or (WP_017784291.1 or F882_RS0104555)
   MetaNetX MNXR59227

17. Imidazole Acetaldeyde Dehydrogenase (IMACTD), EC 1.2.1.3
   Water + imidazole-4-acetaldehyde + Nicotinamide adenine dinucleotide -> 2 proton + imidazol-4-ylacetate + Nicotinamide adenine dinucleotide - reduced  (cytosol)
   Genes: F882_RS0100390 or WP_026141764.1 or F882_RS0120440 or F882_RS0113300
   Rhea 31062; KEGG R04065; MetaNetX MNXR95745

18. N-Formyl-L-aspartate amidohydrolase (NFASPAH)
   Water + N-Formyl-L-aspartate <-> L-aspartate + Formate  (cytosol)
   Genes: F882_RS0104165

Genes: 1268079.3.891_1.peg, F882_RS0117775, F882_RS0117415, WP_017785711.1, F882_RS0117765, WP_017784143.1, WP_050559298.1, F882_RS0104240, WP_017780408.1, F882_RS0107695, 1268079.3.890_15.peg, WP_017784291.1, F882_RS0104555, 1268079.3.888_11_8.peg, 1268079.3.889_9.peg, 1268079.3.887_7.peg, F882_RS0100390, WP_026141764.1, F882_RS0120440, F882_RS0113300, WP_005308059.1, F882_RS0117780, F882_RS0104165, 1268079.3.881_5_4.peg, 1268079.3.886_6.peg, WP_017785712.1, F882_RS0117770